A KEGG organism pathway
Organism: Thermosipho sp. 1063 (Prokaryotes > Bacteria > Thermotogota > Thermosipho)
Genes are placed on KEGG's reference pathway by orthology. The organism may not use every step.

Reactions:
  Daidzin => Daidzein. Daidzin + H2O <=> Daidzein + beta-D-Glucose (R13051, EC 3.2.1.21). Catalysed by beta-glucosidase: BG95_08890.
  Genistin => Genistein. Genistin + H2O <=> Genistein + beta-D-Glucose (R13052, EC 3.2.1.21). Catalysed by beta-glucosidase: BG95_08890.
  Isoquercitrin => Quercetin. Isoquercitrin + H2O <=> Quercetin + beta-D-Glucose (R13065, EC 3.2.1.21). Catalysed by beta-glucosidase: BG95_08890.
  Naringenin 7-O-beta-D-glucoside => Naringenin. Naringenin 7-O-beta-D-glucoside + H2O <=> Naringenin + beta-D-Glucose (R13081, EC 3.2.1.21). Catalysed by beta-glucosidase: BG95_08890.

This pathway is Degradation of flavonoids - Thermosipho sp. 1063.
KEGG pathway thp00946
Class: Metabolism > Biosynthesis of other secondary metabolites

Flavonoids are polyphenolic compounds with the C6-C3-C6 skeleton structure. Natural flavonoids, including their O-glycoside and C-glycoside forms, are synthesized as plant secondary metabolites and thus ubiquitously found in foods of plant origin. Because of the potential health benefits of dietary flavonoids, there has been much interest in characterizing the involvement of gut microbiome and identifying key metabolites and their interactions. For example, equol metabolized from soy products is known to have estrogenic activity.
